agita_genomic (mishakula-group/Dechloromonas_agitata_GSM): Reactions with no subsystem (part 1 of 2)
Organism: an organism or community that the file does not name
282 reactions and 96 genes.

1. TRANS-RXN-173.ce (NH4t)
   NH3-e0 [extracellular] <=> NH3-c0 [cytosol]
   Genes: NZ_KI912532_1_824280_822991

2. arsenite transp or ter via unip or t (ASO3tex)
   Arsenite-c0 [cytosol] <=> Arsenite-e0 [extracellular]
   Genes: NZ_KI912532_1_1598145_1599167

3. D-fructose transport via PEP:Pyr PTS (rxn05560_c0)
   Phosphoenolpyruvate-c0 [cytosol] + D-Fructose-e0 [extracellular] => Pyruvate-c0 [cytosol] + D-fructose-1-phosphate-c0 [cytosol]
   Genes: NZ_KI912532_1_1049963_1048323

4. pyruvate reversible transport via proton symport (rxn05469_c0)
   H+-e0 [extracellular] + Pyruvate-e0 [extracellular] <=> H+-c0 [cytosol] + Pyruvate-c0 [cytosol]
   Genes: NZ_KI912532_1_1523392_1524378 or NZ_KI912532_1_609732_608239

5. Aspartate-H+ symport (rxn05217_c0)
   L-Aspartate-e0 [extracellular] + H+-e0 [extracellular] <=> H+-c0 [cytosol] + L-Aspartate-c0 [cytosol]
   Genes: NZ_KI912532_1_1491536_1490001 or NZ_KI912532_1_2126839_2128134 or NZ_KI912532_1_2943852_2944958

6. Bacterial Gram-negative biomass reaction (bio1)
   34.9229 H2O-c0 + 0.00394668 TPP-c0 + 40.1655 ATP-c0 + 0.00394668 NAD-c0 + 0.00729445 Fe2+-c0 + 0.00729445 fe3-c0 + 0.249808 L-Glutamate-c0 + 0.249808 L-Glutamine-c0 + 0.00394668 NADP-c0 + 0.00394668 CoA-c0 + 0.136423 UTP-c0 + 0.00394668 FAD-c0 + 0.145888 L-Methionine-c0 + 0.00394668 S-Adenosyl-L-methionine-c0 + 0.204842 L-Serine-c0 + 0.487625 L-Alanine-c0 + 0.203372 GTP-c0 + 0.228824 L-Aspartate-c0 + 0.581552 Glycine-c0 + 0.325749 L-Lysine-c0 + 0.228824 L-Asparagine-c0 + 0.00394668 GSH-c0 + 0.00729445 Sulfate-c0 + 0.00394668 Riboflavin-c0 + 0.280784 L-Arginine-c0 + 0.126318 CTP-c0 + 0.0539585 L-Tryptophan-c0 + 0.175865 L-Phenylalanine-c0 + 0.130899 L-Tyrosine-c0 + 0.0869331 L-Cysteine-c0 + 0.00394668 Tetrahydrofolate + 0.00394668 10-Formyltetrahydrofolate-c0 + 0.00394668 5-Methyltetrahydrofolate-c0 + 0.240815 L-Threonine-c0 + 0.427671 L-Leucine-c0 + 0.0246833 dATP-c0 + 0.00394668 Putrescine-c0 + 0.0899308 L-Histidine-c0 + 0.401691 L-Valine-c0 + 0.0254861 dCTP-c0 + 0.0254861 dGTP-c0 + 0.00394668 Spermidine-c0 + 0.0246833 TTP-c0 + 0.275788 L-Isoleucine-c0 + 0.013799 Bactoprenyl diphosphate-c0 + 0.00394668 Heme-c0 + 0.00729445 Mn2+-c0 + 0.00729445 Zn2+-c0 + 0.00729445 Co2+-c0 + 0.00394668 ACP-c0 + 0.00729445 Ca2+-c0 + 0.00729445 Cu2+-c0 + 0.00729445 K+-c0 + 0.209839 L-Proline-c0 + 0.00394668 Calomide-c0 + 0.00729445 Cl--c0 + 0.00729445 Mg-c0 + 0.0104044 phosphatidylethanolamine dioctadecanoyl-c0 + 0.0104044 Phosphatidylglycerol dioctadecanoyl-c0 + 0.0104044 Diisoheptadecanoylphosphatidylethanolamine + 0.0104044 Dianteisoheptadecanoylphosphatidylethanolamine + 0.00394668 Pyridoxal phosphate + 0.00394668 Siroheme + 0.0104044 Stearoylcardiolipin (B. subtilis) + 0.0104044 Diisoheptadecanoylphosphatidylglycerol + 0.0104044 Isoheptadecanoylcardiolipin (B. subtilis) + 0.0104044 Dianteisoheptadecanoylphosphatidylglycerol + 0.0104044 Anteisoheptadecanoylcardiolipin (B. subtilis) + 0.013799 core oligosaccharide lipid A + 0.013799 Peptidoglycan polymer (n subunits) => 0.731928 PPi-c0 + 39.9927 Phosphate-c0 + 40 H+-c0 + 40 ADP-c0 + 0.00394668 Dimethylbenzimidazole-c0 + 0.00394668 Cobinamide + 0.00394668 apo-ACP + 0.013799 Peptidoglycan polymer (n-1 subunits) + Biomass  (cytosol)

7. CoA:apo-[acyl-carrier-protein] pantetheinephosphotransferase (rxn06023_c0), EC 2.7.8.7
   CoA-c0 + apo-ACP <=> H+-c0 + Adenosine 3-5-bisphosphate-c0 + ACP-c0  (cytosol)

8. 1-tetradecanoyl-sn-glycerol 3-phosphate O-acyltransferase (n-C14:0) (rxn08084_c0), EC 2.3.1.51
   H+-c0 + Myristoyl-ACP + 1-tetradecanoyl-sn-glycerol 3-phosphate-c0 <=> ACP-c0 + 1,2-ditetradecanoyl-sn-glycerol 3-phosphate-c0  (cytosol)

9. fatty-acyl-ACP synthase (n-C18:0ACP), mitochondrial (rxn09428_c0)
   3 H+-c0 + 2 NADPH-c0 + Malonyl-acyl-carrierprotein--c0 + Palmitoyl-ACP <=> H2O-c0 + CO2-c0 + 2 NADP-c0 + ACP-c0 + Octadecanoyl-ACP  (cytosol)

10. CO2 transporter via diffusion (CO2t)
   CO2-e0 [extracellular] <=> CO2-c0 [cytosol]

11. D-Glucose-ABC transport (GLCabc), EC 3.6.3.17
   H2O-c0 [cytosol] + ATP-c0 [cytosol] + D-Glucose-e0 [extracellular] => Phosphate-c0 [cytosol] + H+-c0 [cytosol] + D-Glucose-c0 [cytosol] + ADP-c0 [cytosol]
   Genes: NZ_KI912532_1_1418424_1419413

12. ATP:4-amino-2-methyl-5-phosphomethylpyrimidine phosphotransferase (rxn03108_c0), EC 2.7.4.7
   H+-c0 + ATP-c0 + 4-Amino-5-phosphomethyl-2-methylpyrimidine-c0 <=> ADP-c0 + 4-Amino-2-methyl-5-diphosphomethylpyrimidine-c0  (cytosol)

13. RXN0-5061.c (HEPT2), EC 2
   ADP-L-glycero-D-manno-heptose-c0 + heptosyl-kdo2-lipidA-c0 <=> ADP-c0 + heptosyl-heptosyl-kdo2-lipidA-c0  (cytosol)

14. heptosyltransferase III (LPS core synthesis) (rxn08712_c0)
   ADP-L-glycero-D-manno-heptose-c0 + phospho-heptosyl-heptosyl-kdo2-lipidA-c0 <=> ADP-c0 + heptosyl-phospho-heptosyl-heptosyl-kdo2-lipidA-c0  (cytosol)

15. heptosyltransferase IV (LPS core synthesis) (rxn08713_c0)
   ADP-L-glycero-D-manno-heptose-c0 + glucosyl-glucosyl-galactosyl-glucosyl-inner core oligosaccharide lipid A-c0 <=> ADP-c0 + core oligosaccharide lipid A  (cytosol)

16. LPS heptose kinase II (LPS core synthesis) (rxn08709_c0)
   ATP-c0 + heptosyl-phospho-heptosyl-heptosyl-kdo2-lipidA-c0 => H+-c0 + ADP-c0 + phospho-heptosyl-phospho-heptosyl-heptosyl-kdo2-lipidA-c0  (cytosol)

17. GLUt2 (rxn05297_c0)
   H+-e0 [extracellular] + L-Glutamate-e0 [extracellular] <=> H+-c0 [cytosol] + L-Glutamate-c0 [cytosol]
   Genes: NZ_KI912532_1_1527815_1526586 or NZ_KI912532_1_2126839_2128134 or NZ_KI912532_1_2943852_2944958

18. Na+/glutamate symport (rxn05298_c0)
   Na+-e0 [extracellular] + L-Glutamate-e0 [extracellular] <=> L-Glutamate-c0 [cytosol] + Na+-c0 [cytosol]
   Genes: NZ_KI912532_1_1527815_1526586 or NZ_KI912532_1_2126839_2128134 or NZ_KI912532_1_2943852_2944958

19. L-Lysine:2-oxoglutarate 6-aminotransferase (rxn00317_c0), EC 2.6.1.36
   2-Oxoglutarate-c0 + L-Lysine-c0 <=> L-Glutamate-c0 + 2-Aminoadipate 6-semialdehyde-c0  (cytosol)

20. beta-alanine:2-oxoglutarate aminotransferase (APAT2rm), EC 2.6.1.19
   2-Oxoglutarate-c0 + beta-Alanine-c0 <=> L-Glutamate-c0 + 3-Oxopropanoate-c0  (cytosol)

21. L-2-aminoadipate:2-oxoglutarate aminotransferase (AATA), EC 2.6.1.39
   2-Oxoglutarate-c0 + L-2-Aminoadipate-c0 <=> L-Glutamate-c0 + 2-Oxoadipate-c0  (cytosol)

22. 4-aminobutanoate:2-oxoglutarate aminotransferase (ABTA), EC 2.6.1.19
   2-Oxoglutarate-c0 + GABA-c0 <=> L-Glutamate-c0 + 4-Oxobutanoate-c0  (cytosol)

23. Na+/malate symporter (rxn05207_c0)
   L-Malate-e0 [extracellular] + 2 Na+-e0 [extracellular] <=> L-Malate-c0 [cytosol] + 2 Na+-c0 [cytosol]
   Genes: NZ_KI912532_1_2011341_2010424 or NZ_KI912532_1_2126839_2128134 or NZ_KI912532_1_2130188_2131465

24. Maltose permease MAL31 (rxn05605_c0), EC 2.A.56.-.-
   L-Malate-e0 [extracellular] + 2 H+-e0 [extracellular] <=> 2 H+-c0 [cytosol] + L-Malate-c0 [cytosol]
   Genes: NZ_KI912532_1_2011341_2010424 or NZ_KI912532_1_2126839_2128134 or NZ_KI912532_1_2130188_2131465

25. HISt2 (rxn05299_c0)
   H+-e0 [extracellular] + L-Histidine-e0 [extracellular] <=> H+-c0 [cytosol] + L-Histidine-c0 [cytosol]
   Genes: NZ_KI912532_1_1491536_1490001

26. Arginine symporter (rxn05303_c0)
   H+-e0 [extracellular] + L-Arginine-e0 [extracellular] <=> H+-c0 [cytosol] + L-Arginine-c0 [cytosol]
   Genes: NZ_KI912532_1_1491536_1490001

27. L-arginine transport out via proton antiport (cytoplasm to periplasm) (rxn08154_c0)
   L-Arginine-c0 [cytosol] + H+-e0 [extracellular] => H+-c0 [cytosol] + L-Arginine-e0 [extracellular]
   Genes: NZ_KI912532_1_1491536_1490001

28. Inorganic phosphate transporter (PIt2m)
   Phosphate-e0 [extracellular] + 2 H+-e0 [extracellular] <=> Phosphate-c0 [cytosol] + 2 H+-c0 [cytosol]
   Genes: NZ_KI912532_1_227622_229166 or NZ_KI912532_1_2662554_2664074 or NZ_KI912532_1_3410061_3409099

29. acetate reversible transport via proton symport (ACt2ipp)
   H+-e0 [extracellular] + Acetate-e0 [extracellular] <=> H+-c0 [cytosol] + Acetate-c0 [cytosol]
   Genes: NZ_KI912532_1_1098506_1100086 or NZ_KI912532_1_2126839_2128134 or NZ_KI912532_1_2330712_2327626 or NZ_KI912532_1_462618_461053 or NZ_KI912532_1_609732_608239

30. Na+/Acetate symport (periplasm) (rxn08062_c0)
   Na+-e0 [extracellular] + Acetate-e0 [extracellular] <=> Acetate-c0 [cytosol] + Na+-c0 [cytosol]
   Genes: NZ_KI912532_1_1098506_1100086 or NZ_KI912532_1_2126839_2128134 or NZ_KI912532_1_2330712_2327626 or NZ_KI912532_1_462618_461053 or NZ_KI912532_1_609732_608239

31. phosphate Na+ symporter (rxn05210_c0)
   Phosphate-e0 [extracellular] + 2 Na+-e0 [extracellular] <=> Phosphate-c0 [cytosol] + 2 Na+-c0 [cytosol]
   Genes: NZ_KI912532_1_227622_229166 or NZ_KI912532_1_2662554_2664074 or NZ_KI912532_1_3410061_3409099

32. Na+ Glutamine symporter (rxn05216_c0)
   Na+-e0 [extracellular] + L-Glutamine-e0 [extracellular] <=> L-Glutamine-c0 [cytosol] + Na+-c0 [cytosol]
   Genes: NZ_KI912532_1_227622_229166

33. L-glutamine reversible transport via proton symport (rxn09678_c0)
   L-Glutamine-e0 [extracellular] + H+-e0 [extracellular] <=> H+-c0 [cytosol] + L-Glutamine-c0 [cytosol]
   Genes: NZ_KI912532_1_227622_229166

34. L-glutamine transport in via proton antiport (vacuolar) (rxn13301_c0)
   L-Glutamine-c0 [cytosol] + H+-e0 [extracellular] => H+-c0 [cytosol] + L-Glutamine-e0 [extracellular]
   Genes: NZ_KI912532_1_227622_229166

35. rxn11101 (GLNabc), EC 3.6.3.21
   H2O-c0 [cytosol] + ATP-c0 [cytosol] + L-Glutamine-e0 [extracellular] => Phosphate-c0 [cytosol] + H+-c0 [cytosol] + ADP-c0 [cytosol] + L-Glutamine-c0 [cytosol]
   Genes: NZ_KI912532_1_227622_229166

36. Pyridoxal 5-phosphate synthase (PYDXS), EC 4.3.3.6
   L-Glutamine-c0 + Glyceraldehyde3-phosphate-c0 + D-Ribulose5-phosphate-c0 => 3 H2O-c0 + Phosphate-c0 + H+-c0 + L-Glutamate-c0 + Pyridoxal phosphate  (cytosol)

37. Heme transport via ABC system (rxn05148_c0)
   H2O-c0 [cytosol] + ATP-c0 [cytosol] + Heme-e0 [extracellular] => Phosphate-c0 [cytosol] + H+-c0 [cytosol] + ADP-c0 [cytosol] + Heme-c0 [cytosol]
   Genes: NZ_KI912532_1_498289_499968

38. L-arabinose transport via proton symport (rxn05500_c0)
   L-Arabinose [extracellular] + H+-e0 [extracellular] <=> H+-c0 [cytosol] + L-Arabinose [cytosol]
   Genes: NZ_KI912532_1_1052701_1051634

39. L-arabinose transport via proton antiport (periplasm) (rxn08141_c0)
   L-Arabinose [cytosol] + H+-e0 [extracellular] => H+-c0 [cytosol] + L-Arabinose [extracellular]
   Genes: NZ_KI912532_1_1052701_1051634

40. L-arabinose transport via ABC system (rxn05173_c0)
   H2O-c0 [cytosol] + ATP-c0 [cytosol] + L-Arabinose [extracellular] => Phosphate-c0 [cytosol] + H+-c0 [cytosol] + ADP-c0 [cytosol] + L-Arabinose [cytosol]
   Genes: NZ_KI912532_1_1418424_1419413

41. Transport of dicarboxylates, extracellular (rxn05561_c0), EC 2.A.56.-.-
   2 H+-e0 [extracellular] + Fumarate-e0 [extracellular] <=> 2 H+-c0 [cytosol] + Fumarate-c0 [cytosol]
   Genes: NZ_KI912532_1_1491536_1490001 or NZ_KI912532_1_2126839_2128134 or NZ_KI912532_1_2130188_2131465

42. FUMt3 (rxn10901_c0)
   Fumarate-c0 [cytosol] + H+-e0 [extracellular] => H+-c0 [cytosol] + Fumarate-e0 [extracellular]
   Genes: NZ_KI912532_1_1491536_1490001 or NZ_KI912532_1_2126839_2128134 or NZ_KI912532_1_2130188_2131465

43. TRANS-RXN-3.ce (Kt2pp)
   H+-c0 [cytosol] + K+-e0 [extracellular] <=> H+-e0 [extracellular] + K+-c0 [cytosol]
   Genes: NZ_KI912532_1_131091_130210 or NZ_KI912532_1_396862_395048 or NZ_KI912532_1_849794_848349 or NZ_KI912532_1_851243_849813

44. L-lysine transport out via proton antiport reversible (rxn05305_c0)
   L-Lysine-c0 [cytosol] + H+-e0 [extracellular] => H+-c0 [cytosol] + L-Lysine-e0 [extracellular]
   Genes: NZ_KI912532_1_1491536_1490001

45. nitrite transport in via proton symport, reversible (rxn05625_c0)
   Nitrite-e0 [extracellular] + H+-e0 [extracellular] <=> H+-c0 [cytosol] + Nitrite-c0 [cytosol]
   Genes: NZ_KI912532_1_1140945_1139734

46. nitrate transport in via proton symport (rxn05627_c0)
   Nitrate-e0 [extracellular] + H+-e0 [extracellular] <=> H+-c0 [cytosol] + Nitrate-c0 [cytosol]
   Genes: NZ_KI912532_1_1140945_1139734

47. Arginine permease (rxn05628_c0)
   H+-e0 [extracellular] + Ornithine-e0 [extracellular] <=> H+-c0 [cytosol] + Ornithine-c0 [cytosol]
   Genes: NZ_KI912532_1_1491536_1490001

48. propionate transp or t in via proton symp or t (rxn05634_c0), EC 2.A.20.-.-
   H+-e0 [extracellular] + Propionate [extracellular] <=> H+-c0 [cytosol] + Propionate [cytosol]
   Genes: NZ_KI912532_1_609732_608239

49. Na+/Propionate symporter (periplasm) (rxn09171_c0)
   Na+-e0 [extracellular] + Propionate [extracellular] <=> Propionate [cytosol] + Na+-c0 [cytosol]
   Genes: NZ_KI912532_1_609732_608239

50. Na(+)-transporting ATPase (NA1ATPaseh), EC 3.6.3.15, 3.6.3.7
   H2O-c0 [cytosol] + ATP-c0 [cytosol] + Na+-c0 [cytosol] => Phosphate-c0 [cytosol] + H+-c0 [cytosol] + ADP-c0 [cytosol] + Na+-e0 [extracellular]
   Genes: NZ_KI912532_1_1004629_1003229 or NZ_KI912532_1_1007083_1005554 or NZ_KI912532_1_1106029_1107603 or NZ_KI912532_1_1499922_1502405 or NZ_KI912532_1_2659738_2662398 or NZ_KI912532_1_3548940_3546922 or NZ_KI912532_1_953380_950846 or NZ_KI912532_1_981363_980422

51. L-rhamnose transport via proton symport (RMNt)
   H+-e0 [extracellular] + L-Rhamnose-e0 [extracellular] <=> H+-c0 [cytosol] + L-Rhamnose-c0 [cytosol]
   Genes: NZ_KI912532_1_3198102_3197194

52. sulfate transport in via proton symport (rxn05651_c0), EC 2.A.53.-.-
   Sulfate-e0 [extracellular] + 2 H+-e0 [extracellular] <=> 2 H+-c0 [cytosol] + Sulfate-c0 [cytosol]
   Genes: NZ_KI912532_1_1321203_1318084 or NZ_KI912532_1_1491536_1490001 or NZ_KI912532_1_2170922_2167890 or NZ_KI912532_1_2330712_2327626 or NZ_KI912532_1_3204914_3206578

53. Transport of succinate, extracellular (rxn05654_c0), EC 2.A.56.-.-
   2 H+-e0 [extracellular] + Succinate-e0 [extracellular] <=> 2 H+-c0 [cytosol] + Succinate-c0 [cytosol]
   Genes: NZ_KI912532_1_1491536_1490001 or NZ_KI912532_1_2126839_2128134 or NZ_KI912532_1_2130188_2131465

54. TRANS-RXNBWI-115572.ce.maizeexp.XANTHOSINE_XANTHOSINE (XTSNt2)
   H+-e0 [extracellular] + Xanthosine-e0 [extracellular] <=> H+-c0 [cytosol] + Xanthosine-c0 [cytosol]
   Genes: NZ_KI912532_1_3564897_3566630

55. L-fucose transport via proton symport (rxn05691_c0)
   H+-e0 [extracellular] + L-Fucose [extracellular] <=> H+-c0 [cytosol] + L-Fucose [cytosol]
   Genes: NZ_KI912532_1_3375999_3377078

56. cadmium (Cd+2) transport out via proton antiport (periplasm) (rxn08196_c0)
   H+-e0 [extracellular] + Cd2+-c0 [cytosol] <=> H+-c0 [cytosol] + Cd2+-e0 [extracellular]
   Genes: NZ_KI912532_1_131091_130219 or NZ_KI912532_1_134903_131724 or NZ_KI912532_1_1817692_1816748 or NZ_KI912532_1_1876854_1876000 or NZ_KI912532_1_1948536_1945546 or NZ_KI912532_1_2651522_2648550

57. cadmium transport in via ABC system (rxn10453_c0)
   H2O-c0 [cytosol] + ATP-c0 [cytosol] + Cd2+-e0 [extracellular] => Phosphate-c0 [cytosol] + H+-c0 [cytosol] + ADP-c0 [cytosol] + Cd2+-c0 [cytosol]
   Genes: NZ_KI912532_1_143143_141062 or NZ_KI912532_1_2025129_2026940 or NZ_KI912532_1_224895_222478 or NZ_KI912532_1_2482447_2480831 or NZ_KI912532_1_2550256_2552613 or NZ_KI912532_1_953431_950873

58. Cadmium-translocating P-type ATPase (rxn05516_c0), EC 3.6.3.3, 3.6.3.46, 3.A.3.-.-
   H2O-c0 [cytosol] + ATP-c0 [cytosol] + Cd2+-c0 [cytosol] => Phosphate-c0 [cytosol] + H+-c0 [cytosol] + ADP-c0 [cytosol] + Cd2+-e0 [extracellular]
   Genes: NZ_KI912532_1_143143_141062 or NZ_KI912532_1_2025129_2026940 or NZ_KI912532_1_224895_222478 or NZ_KI912532_1_2482447_2480831 or NZ_KI912532_1_2550256_2552613 or NZ_KI912532_1_953431_950873

59. Chloride/proton antiport (CLt3_2pp)
   H+-c0 [cytosol] + 2 Cl--e0 [extracellular] <=> H+-e0 [extracellular] + 2 Cl--c0 [cytosol]
   Genes: NZ_KI912532_1_1052701_1051634 or NZ_KI912532_1_1321203_1318084 or NZ_KI912532_1_2170922_2167890 or NZ_KI912532_1_2330712_2327626 or NZ_KI912532_1_438314_435297

60. chromate transport out via proton antiport (rxn05526_c0), EC 2.A.51.-.-
   H+-e0 [extracellular] + chromate-c0 [cytosol] => H+-c0 [cytosol] + chromate-e0 [extracellular]
   Genes: NZ_KI912532_1_1600041_1601153

61. chromate transport in/out via proton symport (rxn13686_c0)
   H+-e0 [extracellular] + chromate-e0 [extracellular] <=> H+-c0 [cytosol] + chromate-c0 [cytosol]
   Genes: NZ_KI912532_1_1600041_1601153

62. cobalt (Co+2) transport out via proton antiport (periplasm) (rxn08240_c0)
   Co2+-c0 [cytosol] + 2 H+-e0 [extracellular] <=> 2 H+-c0 [cytosol] + Co2+-e0 [extracellular]
   Genes: NZ_KI912532_1_131091_130219 or NZ_KI912532_1_134903_131724 or NZ_KI912532_1_1817692_1816748 or NZ_KI912532_1_1876854_1876000 or NZ_KI912532_1_1948533_1945474 or NZ_KI912532_1_2651522_2648550

63. Cobalt-ABC transport (rxn05166_c0)
   H2O-c0 [cytosol] + ATP-c0 [cytosol] + Co2+-e0 [extracellular] => Phosphate-c0 [cytosol] + H+-c0 [cytosol] + ADP-c0 [cytosol] + Co2+-c0 [cytosol]
   Genes: NZ_KI912532_1_1087426_1086782 or NZ_KI912532_1_143143_141062 or NZ_KI912532_1_498292_500085

64. Cobalt (Co+2) ABC transporter (periplasm) (rxn08239_c0)
   H2O-c0 [cytosol] + ATP-c0 [cytosol] + Co2+-c0 [cytosol] => Phosphate-c0 [cytosol] + H+-c0 [cytosol] + ADP-c0 [cytosol] + Co2+-e0 [extracellular]
   Genes: NZ_KI912532_1_1087426_1086782 or NZ_KI912532_1_143143_141062 or NZ_KI912532_1_498292_500085

65. copper transport out via proton antiport (rxn08275_c0)
   H+-e0 [extracellular] + Cu2+-c0 [cytosol] <=> H+-c0 [cytosol] + Cu2+-e0 [extracellular]
   Genes: NZ_KI912532_1_131091_130219 or NZ_KI912532_1_1321203_1318084 or NZ_KI912532_1_134903_131724 or NZ_KI912532_1_2170922_2167890 or NZ_KI912532_1_2330712_2327626 or NZ_KI912532_1_2546243_2549341

66. Copper transport via ABC system (rxn10481_c0)
   H2O-c0 [cytosol] + ATP-c0 [cytosol] + Cu2+-e0 [extracellular] => Phosphate-c0 [cytosol] + H+-c0 [cytosol] + ADP-c0 [cytosol] + Cu2+-c0 [cytosol]
   Genes: NZ_KI912532_1_143143_141062 or NZ_KI912532_1_2025129_2026940 or NZ_KI912532_1_224907_222490 or NZ_KI912532_1_2482969_2480840 or NZ_KI912532_1_2550256_2552613

67. Copper-transporting ATPase (CU2abcpp), EC 3.6.3, 3.6.3.4
   H2O-c0 [cytosol] + ATP-c0 [cytosol] + Cu2+-c0 [cytosol] => Phosphate-c0 [cytosol] + H+-c0 [cytosol] + ADP-c0 [cytosol] + Cu2+-e0 [extracellular]
   Genes: NZ_KI912532_1_143143_141062 or NZ_KI912532_1_2025129_2026940 or NZ_KI912532_1_224907_222490 or NZ_KI912532_1_2482969_2480840 or NZ_KI912532_1_2550256_2552613

68. Cyanate transport via proton symport (periplasm) (rxn08278_c0)
   H+-e0 [extracellular] + Cyanate-e0 [extracellular] <=> H+-c0 [cytosol] + Cyanate-c0 [cytosol]
   Genes: NZ_KI912532_1_1861582_1862352

69. deoxyguanosine transport in via proton symport (periplasm) (rxn08323_c0)
   H+-e0 [extracellular] + Deoxyguanosine-e0 [extracellular] <=> H+-c0 [cytosol] + Deoxyguanosine-c0 [cytosol]
   Genes: NZ_KI912532_1_3564897_3566630

70. Transport of Fe2+ (FE2DMT1)
   H+-e0 [extracellular] + Fe2+-e0 [extracellular] <=> H+-c0 [cytosol] + Fe2+-c0 [cytosol]

71. RXN0-6.cp (FE2t3pp)
   Fe2+-c0 [cytosol] + H+-e0 [extracellular] => H+-c0 [cytosol] + Fe2+-e0 [extracellular]

72. iron (II) transport via ABC system (rxn05555_c0)
   H2O-c0 [cytosol] + ATP-c0 [cytosol] + Fe2+-e0 [extracellular] => Phosphate-c0 [cytosol] + H+-c0 [cytosol] + ADP-c0 [cytosol] + Fe2+-c0 [cytosol]
   Genes: NZ_KI912532_1_1150488_1151573 or NZ_KI912532_1_1939926_1941341 or NZ_KI912532_1_2236645_2238426 or NZ_KI912532_1_2550256_2552613 or NZ_KI912532_1_3284198_3286096 or NZ_KI912532_1_3369446_3367938 or NZ_KI912532_1_3376002_3377102 or NZ_KI912532_1_3389374_3390687 or NZ_KI912532_1_498289_499968

73. protoheme ferro-lyase (protoporphyrin-forming) (rxn00224_c0), EC 4.99.1.1
   Fe2+-c0 + Protoporphyrin-c0 <=> 2 H+-c0 + Heme-c0  (cytosol)

74. ferrichrome transport via ton system (extracellular) (rxn08498_c0)
   H+-e0 [extracellular] + Ferrichrome-p0 [periplasm] <=> H+-c0 [cytosol] + Ferrichrome-e0 [extracellular]
   Genes: NZ_KI912532_1_1271992_1273917

75. Lysine transporter (LYSt2m)
   H+-e0 [extracellular] + L-Lysine-e0 [extracellular] <=> H+-c0 [cytosol] + L-Lysine-c0 [cytosol]
   Genes: NZ_KI912532_1_1491536_1490001

76. nickle (Ni+2) transport out via proton antiport (periplasm) (rxn08990_c0)
   Ni2+ [cytosol] + 2 H+-e0 [extracellular] <=> 2 H+-c0 [cytosol] + Ni2+ [extracellular]
   Genes: NZ_KI912532_1_131091_130219 or NZ_KI912532_1_134903_131724 or NZ_KI912532_1_1876854_1876000 or NZ_KI912532_1_1948533_1945474

77. nickel transport via ABC system (rxn05174_c0), EC 3.6.3.24, 7.2.2.i
   H2O-c0 [cytosol] + ATP-c0 [cytosol] + Ni2+ [extracellular] => Phosphate-c0 [cytosol] + H+-c0 [cytosol] + ADP-c0 [cytosol] + Ni2+ [cytosol]
   Genes: NZ_KI912532_1_143143_141062 or NZ_KI912532_1_1879570_1876904 or NZ_KI912532_1_3198099_3197143 or NZ_KI912532_1_498292_500085

78. Nickle (Ni+2) ABC transporter (periplasm) (rxn08989_c0)
   H2O-c0 [cytosol] + ATP-c0 [cytosol] + Ni2+ [cytosol] => Phosphate-c0 [cytosol] + H+-c0 [cytosol] + ADP-c0 [cytosol] + Ni2+ [extracellular]
   Genes: NZ_KI912532_1_143143_141062 or NZ_KI912532_1_1879570_1876904 or NZ_KI912532_1_3198099_3197143 or NZ_KI912532_1_498292_500085

79. TRANS-RXN0-200.cp (ZN2t3pp)
   Zn2+-c0 [cytosol] + 2 H+-e0 [extracellular] <=> 2 H+-c0 [cytosol] + Zn2+-e0 [extracellular]
   Genes: NZ_KI912532_1_131091_130219 or NZ_KI912532_1_1321203_1318084 or NZ_KI912532_1_134903_131724 or NZ_KI912532_1_1817692_1816748 or NZ_KI912532_1_1876854_1876000 or NZ_KI912532_1_1948536_1945546 or NZ_KI912532_1_2170922_2167890 or NZ_KI912532_1_2330712_2327626 or NZ_KI912532_1_2651522_2648550

80. zinc transport via ABC system (ZNabc), EC 3.6.3.5
   H2O-c0 [cytosol] + ATP-c0 [cytosol] + Zn2+-e0 [extracellular] => Phosphate-c0 [cytosol] + H+-c0 [cytosol] + ADP-c0 [cytosol] + Zn2+-c0 [cytosol]
   Genes: NZ_KI912532_1_143143_141062 or NZ_KI912532_1_2025129_2026940 or NZ_KI912532_1_224895_222478 or NZ_KI912532_1_2550265_2552619 or NZ_KI912532_1_28075_26285

81. Zn2+-exporting ATPase (ZN2abcpp), EC 3.6.3.5
   H2O-c0 [cytosol] + ATP-c0 [cytosol] + Zn2+-c0 [cytosol] => Phosphate-c0 [cytosol] + H+-c0 [cytosol] + ADP-c0 [cytosol] + Zn2+-e0 [extracellular]
   Genes: NZ_KI912532_1_143143_141062 or NZ_KI912532_1_2025129_2026940 or NZ_KI912532_1_224895_222478 or NZ_KI912532_1_2550265_2552619 or NZ_KI912532_1_28075_26285

82. Thiamine transporter (rxn09657_c0)
   H+-e0 [extracellular] + Thiamin-e0 [extracellular] <=> H+-c0 [cytosol] + Thiamin-c0 [cytosol]
   Genes: NZ_KI912532_1_1321203_1318084 or NZ_KI912532_1_2330712_2327626

83. TRANS-RXNAVI-26524.ce.brachyexp.CPD-3609_CPD-3609 (MALTt2)
   Maltose-e0 [extracellular] + H+-e0 [extracellular] <=> H+-c0 [cytosol] + Maltose-c0 [cytosol]
   Genes: NZ_KI912532_1_1418403_1419461 or NZ_KI912532_1_3199113_3197323

84. D-fructose transport in via proton symport (rxn09681_c0)
   H+-e0 [extracellular] + D-Fructose-e0 [extracellular] <=> H+-c0 [cytosol] + D-Fructose-c0 [cytosol]
   Genes: NZ_KI912532_1_227622_229166

85. TRANS-RXNBWI-115637.ce.maizeexp.CYS_CYS (CYSt2r)
   H+-e0 [extracellular] + L-Cysteine-e0 [extracellular] <=> H+-c0 [cytosol] + L-Cysteine-c0 [cytosol]
   Genes: NZ_KI912532_1_2330712_2327626

86. RXN0-3.cp (CYSabc2pp), EC 3.6.3.21
   H2O-c0 [cytosol] + ATP-c0 [cytosol] + L-Cysteine-c0 [cytosol] => Phosphate-c0 [cytosol] + H+-c0 [cytosol] + ADP-c0 [cytosol] + L-Cysteine-e0 [extracellular]
   Genes: NZ_KI912532_1_2906464_2905799

87. ATP phosphohydrolase (polar-amino-acid-importing) (CYSabc), EC 3.6.3.21
   H2O-c0 [cytosol] + ATP-c0 [cytosol] + L-Cysteine-e0 [extracellular] => Phosphate-c0 [cytosol] + H+-c0 [cytosol] + ADP-c0 [cytosol] + L-Cysteine-c0 [cytosol]
   Genes: NZ_KI912532_1_2906464_2905799

88. L-serine hydro-lyase (adding hydrogen sulfide, L-cysteine-forming) (CYS), EC 4.2.1.22, 4.2.1.21
   H+-c0 + L-Serine-c0 + H2S-c0 <=> H2O-c0 + L-Cysteine-c0  (cytosol)

89. sulfate-transporting ATPase (SULabc), EC 3.6.3.25
   H2O-c0 [cytosol] + ATP-c0 [cytosol] + Sulfate-e0 [extracellular] => Phosphate-c0 [cytosol] + H+-c0 [cytosol] + ADP-c0 [cytosol] + Sulfate-c0 [cytosol]
   Genes: NZ_KI912532_1_1416773_1417495 or NZ_KI912532_1_1418424_1419413 or NZ_KI912532_1_981363_980422

90. ydroxyphenylacetate transport in via proton symporter (rxn10559_c0)
   H+-e0 [extracellular] + 4-Hydroxyphenylacetate-e0 [extracellular] <=> H+-c0 [cytosol] + 4-Hydroxyphenylacetate-c0 [cytosol]
   Genes: NZ_KI912532_1_1098506_1100086

91. phosphate ABC transporter permease protein (rxn11268_c0)
   PPi-c0 [cytosol] + 3 H+-c0 [cytosol] => 3 H+-e0 [extracellular] + PPi-e0 [extracellular]
   Genes: NZ_KI912532_1_3548901_3546949

92. nitrite transport out via proton antiport (NO2t3)
   Nitrite-c0 [cytosol] + H+-e0 [extracellular] => H+-c0 [cytosol] + Nitrite-e0 [extracellular]
   Genes: NZ_KI912532_1_1140945_1139734

93. rxn11334 (rxn11334_c0)
   H+-e0 [extracellular] + Nicotinamide-e0 [extracellular] <=> H+-c0 [cytosol] + Nicotinamide-c0 [cytosol]
   Genes: NZ_KI912532_1_3497563_3498909

94. transport of fumarate [extraorganism-cytosol](secondary symport) (rxn12423_c0)
   H+-e0 [extracellular] + Fumarate-p0 [periplasm] <=> H+-c0 [cytosol] + Fumarate-c0 [cytosol]
   Genes: NZ_KI912532_1_1491536_1490001 or NZ_KI912532_1_2126839_2128134 or NZ_KI912532_1_2130188_2131465

95. transport of no3- [extraorganism-cytosol](secondary symport) (rxn12431_c0)
   H+-e0 [extracellular] + Nitrate-p0 [periplasm] <=> H+-c0 [cytosol] + Nitrate-c0 [cytosol]
   Genes: NZ_KI912532_1_1140945_1139734

96. transport of benzoate [periplasm-cytosol](secondary symport) irreversible (rxn12435_c0)
   H+-e0 [extracellular] + Benzoate-e0 [extracellular] <=> H+-c0 [cytosol] + Benzoate-c0 [cytosol]
   Genes: NZ_KI912532_1_2126839_2128134

97. transport of malate [extraorganism-cytosol](secondary symport) TDT family (rxn12446_c0)
   H+-e0 [extracellular] + L-Malate-p0 [periplasm] <=> H+-c0 [cytosol] + L-Malate-c0 [cytosol]
   Genes: NZ_KI912532_1_2011341_2010424 or NZ_KI912532_1_2126839_2128134 or NZ_KI912532_1_2130188_2131465

98. Taurine transport via proton symport (rxn12554_c0)
   H+-e0 [extracellular] + Taurine-e0 [extracellular] <=> H+-c0 [cytosol] + Taurine-c0 [cytosol]
   Genes: NZ_KI912532_1_2130188_2131465

99. Itaconate transport via proton symport (rxn12562_c0)
   2 H+-e0 [extracellular] + Itaconate-e0 [extracellular] <=> 2 H+-c0 [cytosol] + Itaconate-c0 [cytosol]
   Genes: NZ_KI912532_1_2126839_2128134 or NZ_KI912532_1_2130188_2131465

100. D-Arabinose transport via proton symport (rxn12574_c0)
   H+-e0 [extracellular] + D-Arabinose-e0 [extracellular] <=> H+-c0 [cytosol] + D-Arabinose-c0 [cytosol]
   Genes: NZ_KI912532_1_1052701_1051634

101. Cellobiose transport via proton symport (rxn12598_c0)
   H+-e0 [extracellular] + CELB [extracellular] <=> H+-c0 [cytosol] + CELB [cytosol]
   Genes: NZ_KI912532_1_3198117_3197152

102. NADH-Ubiquinone Oxidoreductase (Na+ translocating) (rxn13753_c0)
   H+-c0 [cytosol] + NADH-c0 [cytosol] + 2 Na+-c0 [cytosol] + Ubiquinone-8-c0 [cytosol] => NAD-c0 [cytosol] + 2 Na+-e0 [extracellular] + Ubiquinol-8-c0 [cytosol]
   Genes: NZ_KI912532_1_1321203_1318084 or NZ_KI912532_1_1527815_1526586 or NZ_KI912532_1_2126839_2128134 or NZ_KI912532_1_2130188_2131465 or NZ_KI912532_1_2170922_2167890 or NZ_KI912532_1_2330712_2327626 or NZ_KI912532_1_2446620_2445442 or NZ_KI912532_1_849794_848349

103. TRANS-RXN-188.ce (NAKtr)
   Na+-e0 [extracellular] + K+-c0 [cytosol] <=> Na+-c0 [cytosol] + K+-e0 [extracellular]
   Genes: NZ_KI912532_1_131091_130210 or NZ_KI912532_1_396862_395048 or NZ_KI912532_1_849794_848349 or NZ_KI912532_1_851243_849813

104. Na+/K+-exchanging ATPase (rxn10578_c0)
   H2O-c0 [cytosol] + ATP-c0 [cytosol] + Na+-c0 [cytosol] + K+-e0 [extracellular] => Phosphate-c0 [cytosol] + H+-c0 [cytosol] + ADP-c0 [cytosol] + Na+-e0 [extracellular] + K+-c0 [cytosol]
   Genes: NZ_KI912532_1_1499922_1502405 or NZ_KI912532_1_2659792_2662392 or NZ_KI912532_1_953380_950846

105. Arsenite transp or ter (ASO4rt2rpp)
   H+-e0 [extracellular] + Arsenate-e0 [extracellular] <=> H+-c0 [cytosol] + Arsenate-c0 [cytosol]
   Genes: NZ_KI912532_1_2054600_2055613

106. Deoxycholate transporter (rxn43262_c0)
   H+-c0 [cytosol] + Deoxycholate-c0 [cytosol] <=> H+-e0 [extracellular] + Deoxycholate-e0 [extracellular]
   Genes: NZ_KI912532_1_1321203_1318084 or NZ_KI912532_1_2170922_2167890 or NZ_KI912532_1_2330712_2327626

107. succinate transport out via proton antiport (periplasm) (rxn09270_c0)
   Succinate-c0 [cytosol] + H+-e0 [extracellular] => H+-c0 [cytosol] + Succinate-e0 [extracellular]
   Genes: NZ_KI912532_1_1491536_1490001 or NZ_KI912532_1_2126839_2128134 or NZ_KI912532_1_2130188_2131465

108. 5-Methylthio-D-ribose transport in/out via proton symport (rxn05481_c0)
   H+-e0 [extracellular] + 5-Methylthio-D-ribose-e0 [extracellular] <=> H+-c0 [cytosol] + 5-Methylthio-D-ribose-c0 [cytosol]

109. h2s transport (periplasm) (H2St)
   H+-c0 [cytosol] + H2S-c0 [cytosol] <=> H+-e0 [extracellular] + H2S-e0 [extracellular]

110. ornithine mitochondrial transport via proton antiport (rxn09731_c0)
   Ornithine-c0 [cytosol] + H+-e0 [extracellular] => H+-c0 [cytosol] + Ornithine-e0 [extracellular]
   Genes: NZ_KI912532_1_1491536_1490001

111. CO transporter via diffusion (COt)
   CO-c0 [cytosol] + H+-e0 [extracellular] <=> H+-c0 [cytosol] + CO-e0 [extracellular]

112. Butyrate transport via proton symport, reversible (rxn05683_c0)
   H+-e0 [extracellular] + Butyrate [extracellular] <=> H+-c0 [cytosol] + Butyrate [cytosol]

113. 6,7-Dimethyl-8-(1-D-ribityl)lumazine:6,7-dimethyl-8-(1-D-ribityl)lumazine 2,3-butanediyltransferase (RBFSb), EC 2.5.1.9
   H+-c0 + 2 6-7-Dimethyl-8--1-D-ribityllumazine-c0 => Riboflavin-c0 + 4--1-D-Ribitylamino-5-aminouracil-c0  (cytosol)

114. L-ornithine carboxy-lyase (putrescine-forming) (ORDCh), EC 4.1.1.17
   H+-c0 + Ornithine-c0 => CO2-c0 + Putrescine-c0  (cytosol)

115. carboxyspermidine:NADP+ oxidoreductase (rxn15947_c0), EC 1.5.1.-, 1.5.1.43
   H+-c0 + NADPH-c0 + Putrescine-c0 + L-Aspartate4-semialdehyde-c0 <=> H2O-c0 + NADP-c0 + Carboxyspermidine-c0  (cytosol)

116. carboxyspermidine carboxy-lyase (spermidine-forming) (rxn15949_c0), EC 4.1.1.-, 4.1.1.96
   H+-c0 + Carboxyspermidine-c0 => CO2-c0 + Spermidine-c0  (cytosol)

117. nonpolar-amino-acid-transporting ATPase (LEUabc)
   H2O-c0 [cytosol] + ATP-c0 [cytosol] + L-Leucine-e0 [extracellular] => Phosphate-c0 [cytosol] + H+-c0 [cytosol] + ADP-c0 [cytosol] + L-Leucine-c0 [cytosol]
   Genes: NZ_KI912532_1_1018350_1016602 or NZ_KI912532_1_275467_276210 or NZ_KI912532_1_559619_558921

118. (R)-Lactate:NAD+ oxidoreductase (LDH_D), EC 1.1.1.28
   NAD-c0 + D-Lactate-c0 <=> H+-c0 + Pyruvate-c0 + NADH-c0  (cytosol)

119. L-erythro-3-Methylmalyl-CoA glyoxylate-lyase (propanoyl-CoA-forming) (rxn00682_c0), EC 4.1.3.24
   H+-c0 + Glyoxalate-c0 + Propionyl-CoA-c0 <=> L-erythro-3-Methylmalyl-CoA  (cytosol)

120. rxn03440 (rxn03440_c0), EC 4.2.1.148
   L-erythro-3-Methylmalyl-CoA <=> H2O-c0 + Mesaconyl-CoA  (cytosol)

121. mesaconyl-CoA C1,C4-CoA-mutase (rxn16143_c0), EC 5.4.1.3
   Mesaconyl-CoA <=> H+-c0 + (E)-3-carboxybut-2-enoyl-CoA  (cytosol)

122. (3S)-citramalyl-CoA hydro-lyase (mesaconyl-C4-CoA-forming) (rxn16142_c0), EC 4.2.1.153
   H2O-c0 + H+-c0 + (E)-3-carboxybut-2-enoyl-CoA <=> L-Citramalyl-CoA  (cytosol)

123. (3S)-citramalyl-CoA hydro-lyase (itaconyl-CoA-forming) (rxn01805_c0), EC 4.2.1.56
   L-Citramalyl-CoA <=> H2O-c0 + Itaconyl-CoA-c0  (cytosol)

124. D-galactose transport via ABC system (GALabc), EC 3.6.3.17
   H2O-c0 [cytosol] + ATP-c0 [cytosol] + Galactose-e0 [extracellular] => Phosphate-c0 [cytosol] + H+-c0 [cytosol] + ADP-c0 [cytosol] + Galactose-c0 [cytosol]
   Genes: NZ_KI912532_1_1418424_1419413